Pseudomonas putida KT2440 SEED model (ModelSEED/ProjectNotebooks): Transport
Organism: Pseudomonas putida KT2440
186 reactions and 164 genes.
The model file names no subsystems; reactions are grouped by the subsystem or pathway that their identifiers have in BiGG, VMH, KEGG or MetaCyc, so a group may be only a fragment of its pathway.

1. Protocatechuate outher membrane transport (rxn12672)
   Protocatechuate [extracellular] <=> Protocatechuate [perisplam]
   Genes: peg.1371

2. 3,4-dihidroxy benzoate reversible trasporter via proton symport. (rxn12671)
   H+ [perisplam] + Protocatechuate [perisplam] <=> H+ [cytosol] + Protocatechuate [cytosol]
   Genes: peg.1365

3. transport of benzoate [extraorganism-periplasm](passive) (rxn12436)
   Benzoate [extracellular] <=> Benzoate [perisplam]
   Genes: peg.3142

4. transport of benzoate [periplasm-cytosol](secondary symport) irreversible (rxn12435)
   H+ [perisplam] + Benzoate [perisplam] <=> H+ [cytosol] + Benzoate [cytosol]
   Genes: (peg.3139) or (peg.1178)

5. D-fructose transport via PEP:Pyr PTS (rxn05560), EC 2.7.1.69
   Phosphoenolpyruvate [cytosol] + D-Fructose [extracellular] => Pyruvate [cytosol] + D-fructose-1-phosphate [cytosol]
   Genes: peg.786 and peg.784

6. phosphatidylethanolamine transport via ABC system (n-C12:0, periplasm) (rxn12717)
   H2O [cytosol] + ATP [cytosol] + phosphatidylethanolamine_(didodecanoyl, n-C12:0)_C29H58NO8P [cytosol] => ADP [cytosol] + Phosphate [cytosol] + H+ [cytosol] + phosphatidylethanolamine_(didodecanoyl, n-C12:0)_C29H58NO8P [perisplam]
   Genes: peg.4868

7. phosphatidylethanolamine transport via ABC system (n-C16:0, periplasm) (rxn09076)
   H2O [cytosol] + ATP [cytosol] + phosphatidylethanolamine dihexadecanoyl [cytosol] => ADP [cytosol] + Phosphate [cytosol] + H+ [cytosol] + phosphatidylethanolamine dihexadecanoyl [perisplam]
   Genes: peg.4868

8. phosphatidylethanolamine transport via ABC system (n-C16:1, periplasm) (rxn12718)
   H2O [cytosol] + ATP [cytosol] + phosphatidylethanolamine_(dihexadec-9enoyl, n-C16:1)_C37H70NO8P [cytosol] => ADP [cytosol] + Phosphate [cytosol] + H+ [cytosol] + phosphatidylethanolamine_(dihexadec-9enoyl, n-C16:1)_C37H70NO8P [perisplam]
   Genes: peg.4868

9. phosphatidylethanolamine transport via ABC system (n-C18:0, periplasm) (rxn09078)
   H2O [cytosol] + ATP [cytosol] + phosphatidylethanolamine dioctadecanoyl [cytosol] => ADP [cytosol] + Phosphate [cytosol] + H+ [cytosol] + phosphatidylethanolamine dioctadecanoyl [perisplam]
   Genes: peg.4868

10. phosphatidylethanolamine transport via ABC system (n-C18:1, periplasm) (rxn12719)
   H2O [cytosol] + ATP [cytosol] + phosphatidylethanolamine_(dioctadec-11-enoyl, n-C18:1)_C41H78NO8P [cytosol] => ADP [cytosol] + Phosphate [cytosol] + H+ [cytosol] + phosphatidylethanolamine_(dioctadec-11-enoyl, n-C18:1)_C41H78NO8P [perisplam]
   Genes: peg.4868

11. phosphatidylglycerophosphate transport via ABC system (n-C12:0, periplasm) (rxn12720)
   H2O [cytosol] + ATP [cytosol] + Phosphatidylglycerophosphate_(didodecanoyl, n-C12:0)_C30H58O13P2 [cytosol] => ADP [cytosol] + Phosphate [cytosol] + H+ [cytosol] + Phosphatidylglycerophosphate_(didodecanoyl, n-C12:0)_C30H58O13P2 [perisplam]
   Genes: peg.4868

12. phosphatidylglycerophosphate transport via ABC system (n-C16:0, periplasm) (rxn09097)
   H2O [cytosol] + ATP [cytosol] + Phosphatidylglycerophosphate dihexadecanoyl [cytosol] => ADP [cytosol] + Phosphate [cytosol] + H+ [cytosol] + Phosphatidylglycerophosphate dihexadecanoyl [perisplam]
   Genes: peg.4868

13. phosphatidylglycerophosphate transport via ABC system (n-C16:1, periplasm) (rxn12721)
   H2O [cytosol] + ATP [cytosol] + Phosphatidylglycerophosphate_(dihexadec-9-enoyl, n-C16:1)_C38H70O13P2 [cytosol] => ADP [cytosol] + Phosphate [cytosol] + H+ [cytosol] + Phosphatidylglycerophosphate_(dihexadec-9-enoyl, n-C16:1)_C38H70O13P2 [perisplam]
   Genes: peg.4868

14. phosphatidylglycerophosphate transport via ABC system (n-C18:0, periplasm) (rxn12722)
   H2O [cytosol] + ATP [cytosol] + Phosphatidylglycerophosphate_(dioctadecanoyl, n-C18:0)_C42H82O13P2 [cytosol] => ADP [cytosol] + Phosphate [cytosol] + H+ [cytosol] + Phosphatidylglycerophosphate_(dioctadecanoyl, n-C18:0)_C42H82O13P2 [perisplam]
   Genes: peg.4868

15. phosphatidylglycerophosphate transport via ABC system (n-C18:1, periplasm) (rxn12723)
   H2O [cytosol] + ATP [cytosol] + Phosphatidylglycerophosphate_(dioctadec-11-enoyl, n-C18:1)_C42H78O13P2 [cytosol] => ADP [cytosol] + Phosphate [cytosol] + H+ [cytosol] + Phosphatidylglycerophosphate_(dioctadec-11-enoyl, n-C18:1)_C42H78O13P2 [perisplam]
   Genes: peg.4868

16. choline transport via proton symport (periplasm) (rxn08213)
   H+ [perisplam] + Choline [perisplam] => H+ [cytosol] + Choline [cytosol]
   Genes: peg.4992

17. glucose transport via diffusion (extracellular to periplasm) (rxn08617)
   D-Glucose [extracellular] <=> D-Glucose [perisplam]
   Genes: (peg.1010) or (peg.1433)

18. Glucose dehydrogenase (ubiquinone-8 as acceptor) (periplasm) (rxn08608)
   H2O [perisplam] + D-Glucose [perisplam] + Ubiquinone-8 [cytosol] => H+ [perisplam] + GLCN [perisplam] + Ubiquinol-8 [cytosol]
   Genes: peg.1432

19. gluconate 2-dehydrogenase (periplasm) (rxn12740)
   FAD [cytosol] + GLCN [perisplam] <=> 2-Dehydro-D-gluconate [perisplam] + FADH2 [cytosol]
   Genes: peg.3352 and peg.3353

20. 2-ketogluconate transporter (rxn12783)
   H+ [perisplam] + 2-Dehydro-D-gluconate [perisplam] => H+ [cytosol] + 2-Dehydro-D-gluconate [cytosol]
   Genes: peg.3347

21. ketogluconate transport via diffusion (extracellular to periplasm) (rxn12784)
   2-Dehydro-D-gluconate [extracellular] <=> 2-Dehydro-D-gluconate [perisplam]
   Genes: unknown gene

22. D-gluconate transport via proton symport, reversible (periplasm) (rxn08609)
   H+ [perisplam] + GLCN [perisplam] <=> H+ [cytosol] + GLCN [cytosol]
   Genes: peg.3385

23. D-gluconate transport via diffusion (extracellular to periplasm) (rxn08610)
   GLCN [extracellular] <=> GLCN [perisplam]
   Genes: unknown gene

24. D-glucose transport via ABC system (periplasm) (rxn08606), EC 7.5.2.-
   H2O [cytosol] + ATP [cytosol] + D-Glucose [perisplam] => ADP [cytosol] + Phosphate [cytosol] + D-Glucose [cytosol] + H+ [cytosol]
   Genes: peg.1006 and peg.1007 and peg.1008 and peg.1009

25. L-lysine transport via diffusion (extracellular to periplasm) (rxn08856)
   L-Lysine [extracellular] <=> L-Lysine [perisplam]
   Genes: peg.1196

26. L-lysine transport via ABC system (periplasm) (rxn08853), EC 3.6.3.21
   H2O [cytosol] + ATP [cytosol] + L-Lysine [perisplam] => ADP [cytosol] + Phosphate [cytosol] + L-Lysine [cytosol] + H+ [cytosol]
   Genes: (peg.4424 and peg.4425 and peg.4426 and peg.4427) or (peg.277 and peg.278 and peg.279 and peg.280) or (peg.3559 and peg.3560 and peg.3562 and peg.3563)

27. ubiquinol---cytochrome-c reductase (rxn12750), EC 1.10.2.2
   2 Cytochrome c3+ [cytosol] + Ubiquinol-8 [cytosol] => 2 H+ [perisplam] + 2 Cytochrome c2+ [cytosol] + Ubiquinone-8 [cytosol]
   Genes: peg.1307 and peg.1308 and peg.1309

28. cytochrome oxidase bd (ubiquinol-8: 2 protons) (periplasm) (rxn08288)
   0.5 O2 [cytosol] + 2 H+ [cytosol] + Ubiquinol-8 [cytosol] => H2O [cytosol] + 2 H+ [perisplam] + Ubiquinone-8 [cytosol]
   Genes: (peg.4589 and peg.4590) or (peg.803 and peg.804 and peg.805 and peg.806)

29. NADH dehydrogenase (ubiquinone-8 & 3 protons) (periplasm) (rxn08972), EC 1.6.5.3
   NADH [cytosol] + 4 H+ [cytosol] + Ubiquinone-8 [cytosol] => NAD [cytosol] + 3 H+ [perisplam] + Ubiquinol-8 [cytosol]
   Genes: peg.4068 and peg.4069 and peg.4070 and peg.4071 and peg.4072 and peg.4073 and peg.4074 and peg.4075 and peg.4076 and peg.4077 and peg.4078 and peg.4079 and peg.4080

30. Phenylacetic acid transport via outer membrane porin (rxn12774)
   PACT [extracellular] <=> PACT [perisplam]
   Genes: peg.3244

31. Phenylacetic acid transport via sodium symport. MSF (rxn12775)
   PACT [perisplam] + Na+ [perisplam] <=> PACT [cytosol] + Na+ [cytosol]
   Genes: peg.3245

32. transport of caffeate [extraorganism-periplasm](passive) (rxn12396)
   Caffeate [extracellular] <=> Caffeate [perisplam]
   Genes: unknown gene

33. DHCINM transport via diffusion ( periplasm) (rxn12785)
   Caffeate [perisplam] <=> Caffeate [cytosol]
   Genes: unknown gene

34. 3-oxoadipate transport (e) (rxn12786)
   3-Oxoadipate [extracellular] <=> 3-Oxoadipate [perisplam]
   Genes: unknown gene

35. 3-oxoadipate MFS transporter (rxn12673)
   H+ [perisplam] + 3-Oxoadipate [perisplam] <=> H+ [cytosol] + 3-Oxoadipate [cytosol]
   Genes: peg.1367

36. 4-Hydroxybenzoate  transport (ex) (rxn12787)
   4-Hydroxybenzoate [extracellular] <=> 4-Hydroxybenzoate [perisplam]
   Genes: unknown gene

37. 4-hydroxy benzoate reversible transport via proton symport (periplasm) (rxn12680)
   H+ [perisplam] + 4-Hydroxybenzoate [perisplam] <=> H+ [cytosol] + 4-Hydroxybenzoate [cytosol]
   Genes: peg.1365

38. 4-aminobutyrate transport via diffusion (extracellular to periplasm) (rxn08028)
   GABA [extracellular] <=> GABA [perisplam]
   Genes: unknown gene

39. 4-aminobutyrate transport in via proton symport (periplasm) (rxn08027)
   H+ [perisplam] + GABA [perisplam] => H+ [cytosol] + GABA [cytosol]
   Genes: peg.4056

40. Acetate transport via diffusion (extracellular to periplasm) (rxn08063)
   Acetate [extracellular] <=> Acetate [perisplam]
   Genes: unknown gene

41. acetate reversible transport via proton symport (periplasm) (rxn08061), EC 2.A.1.13.-
   Acetate [perisplam] + H+ [perisplam] => Acetate [cytosol] + H+ [cytosol]
   Genes: peg.1178

42. alpha-ketoglutarate transport via diffusion (extracellular to periplasm) (rxn08096)
   2-Oxoglutarate [extracellular] <=> 2-Oxoglutarate [perisplam]
   Genes: unknown gene

43. 2-oxoglutarate reversible transport via symport (periplasm) (rxn08095), EC 2.A.1.6.-
   2-Oxoglutarate [perisplam] + H+ [perisplam] <=> 2-Oxoglutarate [cytosol] + H+ [cytosol]
   Genes: peg.1389

44. L-arginine transport via diffusion (extracellular to periplasm) (rxn08155)
   L-Arginine [extracellular] <=> L-Arginine [perisplam]
   Genes: peg.1196

45. arginine/ornithine antiporter (periplasm) (rxn08153)
   L-Arginine [perisplam] + Ornithine [cytosol] <=> L-Arginine [cytosol] + Ornithine [perisplam]
   Genes: peg.993

46. ornithine transport via ABC system (periplasm) (rxn09046), EC 3.6.3.21
   H2O [cytosol] + ATP [cytosol] + Ornithine [perisplam] => ADP [cytosol] + Phosphate [cytosol] + Ornithine [cytosol] + H+ [cytosol]
   Genes: peg.4424 and peg.4425 and peg.4426 and peg.4427

47. ornithine transport via diffusion (extracellular to periplasm) (rxn09048)
   Ornithine [extracellular] <=> Ornithine [perisplam]
   Genes: unknown gene

48. L-arginine transport via ABC system (periplasm) (rxn08151), EC 3.6.3.21, 3.A.1.3.-
   H2O [cytosol] + ATP [cytosol] + L-Arginine [perisplam] => ADP [cytosol] + Phosphate [cytosol] + L-Arginine [cytosol] + H+ [cytosol]
   Genes: (peg.1287 and peg.1289 and peg.1290 and peg.1288) or (peg.4424 and peg.4425 and peg.4426 and peg.4427)

49. L-aspartate transport via ABC system (periplasm) (rxn08165), EC 3.6.3.21
   H2O [cytosol] + ATP [cytosol] + L-Aspartate [perisplam] => ADP [cytosol] + Phosphate [cytosol] + L-Aspartate [cytosol] + H+ [cytosol]
   Genes: (peg.1059 and peg.1060 and peg.1061 and peg.1062) or (peg.1287 and peg.1289 and peg.1290 and peg.1288)

50. Aspartate transport via proton symport (2 H) (periplasm) (rxn08169)
   L-Aspartate [perisplam] + 2 H+ [perisplam] => L-Aspartate [cytosol] + 2 H+ [cytosol]
   Genes: peg.1178

51. catechol transport via diffusion (extracellular to periplasm) (rxn12789)
   Catechol [extracellular] <=> Catechol [perisplam]
   Genes: unknown gene

52. catechol transport via diffusion ( periplasm) (rxn12790)
   Catechol [perisplam] <=> Catechol [cytosol]
   Genes: unknown gene

53. choline transport via ABC system (periplasm) (rxn08212)
   H2O [cytosol] + ATP [cytosol] + Choline [perisplam] => ADP [cytosol] + Phosphate [cytosol] + H+ [cytosol] + Choline [cytosol]
   Genes: (peg.859 and peg.860) or (peg.862 and peg.861)

54. Choline sulfate transport difusion (rxn12791)
   Choline sulfate [extracellular] <=> Choline sulfate [perisplam]
   Genes: peg.1641

55. Choline sulfate ABC transporter (rxn12738)
   H2O [cytosol] + ATP [cytosol] + Choline sulfate [perisplam] => ADP [cytosol] + Phosphate [cytosol] + H+ [cytosol] + Choline sulfate [cytosol]
   Genes: (peg.75 and peg.76) or (peg.859 and peg.860) or (peg.862 and peg.861)

56. citrate transport via diffusion (extracellular to periplasm) (rxn08217)
   Citrate [extracellular] <=> Citrate [perisplam]
   Genes: peg.1407

57. citrate transport in via proton symport (rxn12792), EC 2.A.1.6.-
   H+ [perisplam] + Citrate [perisplam] <=> H+ [cytosol] + Citrate [cytosol]
   Genes: (peg.147) or (peg.2037) or (peg.2677)

58. CO2 transport via diffusion (extracellular to periplasm) (rxn08237)
   CO2 [extracellular] <=> CO2 [perisplam]
   Genes: unknown gene

59. cobalt (Co+2) transport via diffusion (extracellular to periplasm) (rxn08241)
   Co2+ [extracellular] <=> Co2+ [perisplam]
   Genes: unknown gene

60. cobalt transport in via permease (no H+) (rxn08242)
   Co2+ [perisplam] => Co2+ [cytosol]
   Genes: peg.2929

61. conyferyl alcohol transport via diffusion (extracellular to periplasm) (rxn12793)
   Coniferol [extracellular] <=> Coniferol [perisplam]
   Genes: unknown gene

62. conyferyl alcohol transport via diffusion ( periplasm) (rxn12794)
   Coniferol [perisplam] <=> Coniferol [cytosol]
   Genes: unknown gene

63. L-carnitine transport via ABC system (periplasm) (rxn08253)
   H2O [cytosol] + ATP [cytosol] + Carnitine [perisplam] => ADP [cytosol] + Phosphate [cytosol] + H+ [cytosol] + Carnitine [cytosol]
   Genes: (peg.859 and peg.860) or (peg.862 and peg.861)

64. L-cysteine transport via diffusion (extracellular to periplasm) (rxn08284)
   L-Cysteine [extracellular] <=> L-Cysteine [perisplam]
   Genes: unknown gene

65. L-cysteine uptake via ABC system (periplasm) (rxn08281), EC 3.6.3.21
   H2O [cytosol] + ATP [cytosol] + L-Cysteine [perisplam] => ADP [cytosol] + Phosphate [cytosol] + H+ [cytosol] + L-Cysteine [cytosol]
   Genes: peg.223 and peg.225 and peg.224

66. D-lactate transport via diffusion (extracellular to periplasm) (rxn08351)
   D-Lactate [extracellular] <=> D-Lactate [perisplam]
   Genes: unknown gene

67. D-lactate transport via proton symport (periplasm) (rxn08350)
   H+ [perisplam] + D-Lactate [perisplam] <=> H+ [cytosol] + D-Lactate [cytosol]
   Genes: peg.4673

68. Decanoate transport via diffusion (extracellular to periplasm) (rxn08314)
   Decanoate [extracellular] <=> Decanoate [perisplam]
   Genes: unknown gene

69. fatty-acid-CoA ligase (decanoate transport via vectoral Co-A coupling) (rxn08448), EC 6.2.1.3
   ATP [cytosol] + CoA [cytosol] + H+ [perisplam] + Decanoate [perisplam] => PPi [cytosol] + AMP [cytosol] + Decanoyl-CoA [cytosol]
   Genes: (peg.2192) or (peg.4488) or (peg.4489)

70. Fatty acid (dodecanoate) transport via facilitated irreversible diffusion (extracellular to periplasm) (rxn08318)
   ddca [extracellular] <=> ddca [perisplam]
   Genes: unknown gene

71. fatty-acid-CoA ligase (dodecanoate transport via vectoral Co-A coupling) (rxn08449), EC 6.2.1.3
   ATP [cytosol] + CoA [cytosol] + H+ [perisplam] + ddca [perisplam] => PPi [cytosol] + AMP [cytosol] + Lauroyl-CoA [cytosol]
   Genes: (peg.2192) or (peg.4488) or (peg.4489)

72. ethanesulfonate transport via diffusion (extracellular to periplasm) (rxn08426)
   ethanesulfonate [extracellular] <=> ethanesulfonate [perisplam]
   Genes: peg.232

73. ethanesulfonate transport via ABC system (periplasm) (rxn08425)
   H2O [cytosol] + ATP [cytosol] + ethanesulfonate [perisplam] => ADP [cytosol] + Phosphate [cytosol] + H+ [cytosol] + ethanesulfonate [cytosol]
   Genes: (peg.235 and peg.238 and peg.237) or (peg.231 and peg.230 and peg.229)

74. iron (II) transport via ABC system (rxn05555)
   H2O [cytosol] + ATP [cytosol] + Fe2+ [extracellular] => ADP [cytosol] + Phosphate [cytosol] + H+ [cytosol] + Fe2+ [cytosol]
   Genes: peg.4815 and peg.4816 and peg.1069

75. EX_fe2_e (rxn10963)
   Fe2+ [extracellular] <=> Fe2+ [cytosol]
   Genes: unknown gene

76. ferulate transport via diffusion (extracellular to periplasm) (rxn12795)
   Ferulate [extracellular] <=> Ferulate [perisplam]
   Genes: unknown gene

77. ferulate transport via diffusion ( periplasm ) (rxn12796)
   Ferulate [perisplam] <=> Ferulate [cytosol]
   Genes: unknown gene

78. Fumarate transport via diffusion (extracellular to periplasm) (rxn08544)
   Fumarate [extracellular] <=> Fumarate [perisplam]
   Genes: unknown gene

79. Fumarate transport via proton symport (2 H) (periplasm) (rxn08542)
   2 H+ [perisplam] + Fumarate [perisplam] => 2 H+ [cytosol] + Fumarate [cytosol]
   Genes: peg.1178

80. Gallate outer membrane porin transport (rxn12797)
   Gallate [extracellular] <=> Gallate [perisplam]
   Genes: unknown gene

81. GA/proton symport transport (rxn12798)
   H+ [perisplam] + Gallate [perisplam] <=> H+ [cytosol] + Gallate [cytosol]
   Genes: unknown gene

82. L-glutamate transport via diffusion (extracellular to periplasm) (rxn08633)
   L-Glutamate [extracellular] <=> L-Glutamate [perisplam]
   Genes: peg.874

83. L-glutamate transport via ABC system (periplasm) (rxn08627), EC 3.6.3.21
   H2O [cytosol] + ATP [cytosol] + L-Glutamate [perisplam] => ADP [cytosol] + Phosphate [cytosol] + L-Glutamate [cytosol] + H+ [cytosol]
   Genes: (peg.1059 and peg.1060 and peg.1061 and peg.1062) or (peg.1287 and peg.1289 and peg.1290 and peg.1288)

84. Na+/glutamate symport (periplasm) (rxn08632)
   L-Glutamate [perisplam] + Na+ [perisplam] => L-Glutamate [cytosol] + Na+ [cytosol]
   Genes: peg.987

85. Glyceraldehyde transport via diffusion (extracellular to periplasm) (rxn08635)
   D-Glyceraldehyde [extracellular] <=> D-Glyceraldehyde [perisplam]
   Genes: unknown gene

86. Glyceraldehyde facilitated diffusion (periplasm) (rxn08636)
   D-Glyceraldehyde [perisplam] <=> D-Glyceraldehyde [cytosol]
   Genes: peg.1067

87. Glycine betaine transport via diffusion (extracellular to periplasm) (rxn08639)
   BET [extracellular] <=> BET [perisplam]
   Genes: unknown gene

88. Glycine betaine transport via ABC system (periplasm) (rxn08637), EC 3.A.1.12.-
   H2O [cytosol] + ATP [cytosol] + BET [perisplam] => ADP [cytosol] + Phosphate [cytosol] + H+ [cytosol] + BET [cytosol]
   Genes: (peg.291 and peg.292 and peg.293) or (peg.859 and peg.860) or (peg.862 and peg.861)

89. glycolate transport via diffusion (extracellular to periplasm) (rxn08653)
   Glycolate [extracellular] <=> Glycolate [perisplam]
   Genes: unknown gene

90. glycolate transport via proton symport, reversible (periplasm) (rxn08651)
   H+ [perisplam] + Glycolate [perisplam] <=> H+ [cytosol] + Glycolate [cytosol]
   Genes: peg.4673

91. Glycine transport via diffusion (extracellular to periplasm) (rxn08662)
   Glycine [extracellular] <=> Glycine [perisplam]
   Genes: peg.874

92. glycine transport via ABC system (rxn12799), EC 3.6.3.21
   H2O [cytosol] + ATP [cytosol] + Glycine [perisplam] <=> ADP [cytosol] + Phosphate [cytosol] + Glycine [cytosol] + H+ [cytosol]
   Genes: peg.1287 and peg.1289 and peg.1290 and peg.1288

93. H2O transport via diffusion (extracellular to periplasm) (rxn08686)
   H2O [extracellular] <=> H2O [perisplam]
   Genes: unknown gene

94. H2O transport via diffusion (periplasm) (rxn08687)
   H2O [perisplam] <=> H2O [cytosol]
   Genes: unknown gene

95. hydrogen transport via diffusion (extracellular to periplasm) (rxn08691)
   H2 [extracellular] <=> H2 [perisplam]
   Genes: unknown gene

96. hydrogen transport diffusion (periplasm) (rxn08692)
   H2 [perisplam] <=> H2 [cytosol]
   Genes: unknown gene

97. bicarbonate transport (Na/HCO3 cotransport) (rxn12800)
   H2CO3 [extracellular] + Na+ [extracellular] <=> H2CO3 [cytosol] + Na+ [cytosol]
   Genes: unknown gene

98. Hexadecanoate transport via facilitated irreversible diffusion (extracellular to periplasm) (rxn08704)
   Palmitate [extracellular] <=> Palmitate [perisplam]
   Genes: unknown gene

99. fatty-acid-CoA ligase (hexadecanoate transport via vectoral Co-A coupling) (rxn08452), EC 6.2.1.3
   ATP [cytosol] + CoA [cytosol] + H+ [perisplam] + Palmitate [perisplam] => PPi [cytosol] + AMP [cytosol] + Palmitoyl-CoA [cytosol]
   Genes: (peg.2192) or (peg.4488) or (peg.4489)

100. L-histidine transport via diffusion (extracellular to periplasm) (rxn08721)
   L-Histidine [extracellular] <=> L-Histidine [perisplam]
   Genes: peg.790

101. L-histidine transport via ABC system (periplasm) (rxn08718), EC 3.6.3.21
   H2O [cytosol] + ATP [cytosol] + L-Histidine [perisplam] => ADP [cytosol] + Phosphate [cytosol] + H+ [cytosol] + L-Histidine [cytosol]
   Genes: peg.1287 and peg.1289 and peg.1290 and peg.1288

102. Hexanoate transport via diffusion (extracellular to periplasm) (rxn12801)
   Hexanoate (n-C6:0) [extracellular] <=> Hexanoate (n-C6:0) [perisplam]
   Genes: unknown gene

103. fatty-acid-CoA ligase (hexanoate transport via vectoral Co-A coupling) (rxn12704), EC 6.2.1.3
   ATP [cytosol] + CoA [cytosol] + H+ [perisplam] + Hexanoate (n-C6:0) [perisplam] => PPi [cytosol] + AMP [cytosol] + Hexanoyl-CoA (n-C6:0CoA) [cytosol]
   Genes: (peg.2192) or (peg.4488) or (peg.4489)

104. proton transport via diffusion (extracellular to periplasm) (rxn08730)
   H+ [extracellular] <=> H+ [perisplam]
   Genes: unknown gene

105. isocitrate transport, external (rxn12803)
   Isocitrate [extracellular] <=> Isocitrate [perisplam]
   Genes: peg.1407

106. isocitrate transport in via proton symport (rxn12802)
   H+ [perisplam] + Isocitrate [perisplam] <=> H+ [cytosol] + Isocitrate [cytosol]
   Genes: (peg.147) or (peg.2037) or (peg.2677)

107. L-isoleucine transport via diffusion (extracellular to periplasm) (rxn08747)
   L-Isoleucine [extracellular] <=> L-Isoleucine [perisplam]
   Genes: unknown gene

108. L-isoleucine transport via ABC system (periplasm) (rxn08745), EC 3.6.3.22
   H2O [cytosol] + ATP [cytosol] + L-Isoleucine [perisplam] => ADP [cytosol] + Phosphate [cytosol] + H+ [cytosol] + L-Isoleucine [cytosol]
   Genes: (peg.1128 and peg.1129 and peg.1130 and peg.1131 and peg.1132) or (peg.1287 and peg.1289 and peg.1290 and peg.1288) or (peg.4798 and peg.4799 and peg.4801 and peg.4802 and peg.4800)

109. isethionate transport via ABC system (periplasm) (rxn08758)
   H2O [cytosol] + ATP [cytosol] + Isethionate [perisplam] => ADP [cytosol] + Phosphate [cytosol] + H+ [cytosol] + Isethionate [cytosol]
   Genes: (peg.235 and peg.238 and peg.237) or (peg.231 and peg.230 and peg.229)

110. L-lactate transport via diffusion (extracellular to periplasm) (rxn08795)
   L-Lactate [extracellular] <=> L-Lactate [perisplam]
   Genes: unknown gene

111. L-lactate reversible transport via proton symport (periplasm) (rxn08794)
   H+ [perisplam] + L-Lactate [perisplam] <=> H+ [cytosol] + L-Lactate [cytosol]
   Genes: peg.4673

112. L-leucine transport via diffusion (extracellular to periplasm) (rxn08786)
   L-Leucine [extracellular] <=> L-Leucine [perisplam]
   Genes: unknown gene

113. L-leucine transport via ABC system (periplasm) (rxn08784), EC 3.6.3.22
   H2O [cytosol] + ATP [cytosol] + L-Leucine [perisplam] => ADP [cytosol] + Phosphate [cytosol] + H+ [cytosol] + L-Leucine [cytosol]
   Genes: (peg.1128 and peg.1129 and peg.1130 and peg.1131 and peg.1132) or (peg.1287 and peg.1289 and peg.1290 and peg.1288) or (peg.4798 and peg.4799 and peg.4801 and peg.4802 and peg.4800)

114. m-xylene  outer membrane porin transport (rxn12805)
   m-Xylene [extracellular] <=> m-Xylene [perisplam]
   Genes: unknown gene

115. passive diffusion (rxn12804)
   m-Xylene [perisplam] <=> m-Xylene [cytosol]
   Genes: unknown gene

116. Malate transport via proton symport (2 H) (periplasm) (rxn08865)
   2 H+ [perisplam] + L-Malate [perisplam] => 2 H+ [cytosol] + L-Malate [cytosol]
   Genes: peg.1178

117. L-methionine transport via diffusion (extracellular to periplasm) (rxn08920)
   L-Methionine [extracellular] <=> L-Methionine [perisplam]
   Genes: unknown gene

118. L-methionine transport via ABC system (periplasm) (rxn08909), EC 3.6.3.22
   H2O [cytosol] + ATP [cytosol] + L-Methionine [perisplam] => ADP [cytosol] + Phosphate [cytosol] + L-Methionine [cytosol] + H+ [cytosol]
   Genes: peg.1287 and peg.1289 and peg.1290 and peg.1288

119. methanesulfonate transport via diffusion (extracellular to periplasm) (rxn08960)
   methanesulfonate [extracellular] <=> methanesulfonate [perisplam]
   Genes: peg.232

120. methanesulfonate transport via ABC system (periplasm) (rxn08959)
   H2O [cytosol] + ATP [cytosol] + methanesulfonate [perisplam] => ADP [cytosol] + Phosphate [cytosol] + H+ [cytosol] + methanesulfonate [cytosol]
   Genes: (peg.235 and peg.238 and peg.237) or (peg.231 and peg.230 and peg.229)

121. Nicotinic acid transport via diffusion (extracellular to periplasm) (rxn08969)
   Niacin [extracellular] <=> Niacin [perisplam]
   Genes: unknown gene

122. Nicotinic acid transport via proton symport (periplasm) (rxn12806)
   H+ [perisplam] + Niacin [perisplam] <=> H+ [cytosol] + Niacin [cytosol]
   Genes: unknown gene

123. sodium proton antiporter (H:NA is 1.5) (periplasm) (rxn08982)
   3 H+ [perisplam] + 2 Na+ [cytosol] => 3 H+ [cytosol] + 2 Na+ [perisplam]
   Genes: peg.3989

124. sodium proton antiporter (H:NA is 2) (periplasm) (rxn08983)
   2 H+ [perisplam] + Na+ [cytosol] => 2 H+ [cytosol] + Na+ [perisplam]
   Genes: peg.1123

125. sodium transport via diffusion (extracellular to periplasm) (rxn08985)
   Na+ [extracellular] <=> Na+ [perisplam]
   Genes: unknown gene

126. ammonia transport via diffusion (extracellular to periplasm) (rxn08986)
   NH3 [extracellular] <=> NH3 [perisplam]
   Genes: unknown gene

127. ammonia reversible transport (periplasm) (rxn08987)
   NH3 [perisplam] <=> NH3 [cytosol]
   Genes: peg.5164

128. nickel transport via diffusion (extracellular to periplasm) (rxn08991)
   Ni2+ [extracellular] <=> Ni2+ [perisplam]
   Genes: unknown gene

129. nickel transport via ABC system (uptake, periplasm) (rxn08993), EC 3.6.3.24, 7.2.2.i
   H2O [cytosol] + ATP [cytosol] + Ni2+ [perisplam] => ADP [cytosol] + Phosphate [cytosol] + H+ [cytosol] + Ni2+ [cytosol]
   Genes: peg.3312 and peg.3313 and peg.3314 and peg.3315 and peg.3316

130. nitrite transport via diffusion (extracellular to periplasm) (rxn08999)
   Nitrite [extracellular] <=> Nitrite [perisplam]
   Genes: unknown gene

131. nitrite transport in via proton symport, reversible (periplasm) (rxn08998)
   H+ [perisplam] + Nitrite [perisplam] <=> H+ [cytosol] + Nitrite [cytosol]
   Genes: peg.1147

132. o2 transport via diffusion (periplasm) (rxn09032)
   O2 [perisplam] <=> O2 [cytosol]
   Genes: unknown gene

133. Octanoate transport via diffusion (extracellular to periplasm) (rxn09036)
   octanoate [extracellular] <=> octanoate [perisplam]
   Genes: unknown gene

134. fatty-acid-CoA ligase (octanoate transport via vectoral Co-A coupling) (rxn08457), EC 6.2.1.3
   ATP [cytosol] + CoA [cytosol] + H+ [perisplam] + octanoate [perisplam] => PPi [cytosol] + AMP [cytosol] + Octanoyl-CoA [cytosol]
   Genes: (peg.2192) or (peg.4488) or (peg.4489)

135. p-xylene  outer membrane porin transport (rxn12808)
   p-Xylene [extracellular] <=> p-Xylene [perisplam]
   Genes: unknown gene

136. passive diffusion (rxn12807)
   p-Xylene [perisplam] <=> p-Xylene [cytosol]
   Genes: unknown gene

137. pentasulfonate transport via diffusion (extracellular to periplasm) (rxn12809)
   pentanesulfonate [extracellular] <=> pentanesulfonate [perisplam]
   Genes: peg.232

138. pentanesulfonate transport via ABC system (periplasm) (rxn12820)
   H2O [cytosol] + ATP [cytosol] + pentanesulfonate [perisplam] => ADP [cytosol] + Phosphate [cytosol] + H+ [cytosol] + pentanesulfonate [cytosol]
   Genes: (peg.235 and peg.238 and peg.237) or (peg.231 and peg.230 and peg.229)

139. L-phenylalanine transport via diffusion (extracellular to periplasm) (rxn09118)
   L-Phenylalanine [extracellular] <=> L-Phenylalanine [perisplam]
   Genes: unknown gene

140. L-phenylalanine reversible transport via proton symport (periplasm) (rxn09117), EC 2.A.3.1.-
   L-Phenylalanine [perisplam] + H+ [perisplam] <=> L-Phenylalanine [cytosol] + H+ [cytosol]
   Genes: (peg.4433) or (peg.4436)

141. phosphate reversible transport via symport (periplasm) (rxn09120), EC 2.A.20.-.-
   Phosphate [perisplam] + H+ [perisplam] <=> Phosphate [cytosol] + H+ [cytosol]
   Genes: unknown gene

142. phosphate transport via diffusion (extracellular to periplasm) (rxn09121)
   Phosphate [extracellular] <=> Phosphate [perisplam]
   Genes: unknown gene

143. phosphate transport via ABC system (uptake, periplasm) (rxn09122), EC 3.6.3.27, 3.A.1.7.-, 7.3.2.1
   H2O [cytosol] + ATP [cytosol] + Phosphate [perisplam] => ADP [cytosol] + 2 Phosphate [cytosol] + H+ [cytosol]
   Genes: (peg.2632 and peg.2633 and peg.2631 and peg.2630) or (peg.5258 and peg.5257 and peg.5259 and peg.5260)

144. propionate transport via diffusion (rxn09172)
   Propionate [extracellular] <=> Propionate [perisplam]
   Genes: unknown gene

145. Na+/Propionate symporter (periplasm) (rxn09171)
   Propionate [perisplam] + Na+ [perisplam] => Propionate [cytosol] + Na+ [cytosol]
   Genes: unknown gene

146. L-proline transport via diffusion (extracellular to periplasm) (rxn09193)
   L-Proline [extracellular] <=> L-Proline [perisplam]
   Genes: peg.5181

147. L-proline transport via ABC system (periplasm) (rxn09187), EC 3.6.3.22
   H2O [cytosol] + ATP [cytosol] + L-Proline [perisplam] => ADP [cytosol] + Phosphate [cytosol] + H+ [cytosol] + L-Proline [cytosol]
   Genes: (peg.291 and peg.292 and peg.293) or (peg.2748 and peg.2749) or (peg.1287 and peg.1289 and peg.1290 and peg.1288) or (peg.859 and peg.860) or (peg.862 and peg.861)

148. L-proline reversible transport via proton symport (periplasm) (rxn09191)
   H+ [perisplam] + L-Proline [perisplam] => H+ [cytosol] + L-Proline [cytosol]
   Genes: (peg.2888) or (peg.4962)

149. Na+/Proline-L symporter (periplasm) (rxn09192)
   L-Proline [perisplam] + Na+ [perisplam] => L-Proline [cytosol] + Na+ [cytosol]
   Genes: peg.4879

150. putrescine transport via diffusion (extracellular to periplasm) (rxn09216)
   Putrescine [extracellular] <=> Putrescine [perisplam]
   Genes: unknown gene

151. putrescine transport via ABC system (periplasm) (rxn09213), EC 3.6.3.31
   H2O [cytosol] + ATP [cytosol] + Putrescine [perisplam] => ADP [cytosol] + Phosphate [cytosol] + H+ [cytosol] + Putrescine [cytosol]
   Genes: (peg.407 and peg.409 and peg.410 and peg.408) or (peg.5111 and peg.5110 and peg.5109 and peg.5108) or (peg.5113 and peg.5110 and peg.5109 and peg.5108)

152. transport of quinate [extraorganism-periplasm](passive) (rxn12452)
   Quinate [extracellular] <=> Quinate [perisplam]
   Genes: peg.3537

153. Quinate/proton symport transport (rxn12810)
   H+ [perisplam] + Quinate [perisplam] <=> H+ [cytosol] + Quinate [cytosol]
   Genes: unknown gene

154. ribose transport via diffusion (extracellular to periplasm) (rxn09228)
   D-Ribose [extracellular] <=> D-Ribose [perisplam]
   Genes: unknown gene

155. D-ribose transport via ABC system (periplasm) (rxn09227), EC 3.6.3.17
   H2O [cytosol] + ATP [cytosol] + D-Ribose [perisplam] => ADP [cytosol] + Phosphate [cytosol] + H+ [cytosol] + D-Ribose [cytosol]
   Genes: peg.2433 and peg.2432 and peg.2434 and peg.2437

156. L-serine transport via diffusion (extracellular to periplasm) (rxn09248)
   L-Serine [extracellular] <=> L-Serine [perisplam]
   Genes: unknown gene

157. L-serine reversible transport via proton symport (periplasm) (rxn09246), EC 2.A.42.-.-
   L-Serine [perisplam] + H+ [perisplam] <=> L-Serine [cytosol] + H+ [cytosol]
   Genes: peg.3555

158. sulfate transport via sodium symport (rxn12811)
   Sulfate [extracellular] + 2 Na+ [extracellular] <=> Sulfate [cytosol] + 2 Na+ [cytosol]
   Genes: peg.3891

159. sulfate transport via diffusion (extracellular to periplasm) (rxn09261)
   Sulfate [extracellular] <=> Sulfate [perisplam]
   Genes: unknown gene

160. sulfate transport via ABC system (periplasm) (rxn09276), EC 3.6.3.25
   H2O [cytosol] + ATP [cytosol] + Sulfate [perisplam] => ADP [cytosol] + Phosphate [cytosol] + Sulfate [cytosol] + H+ [cytosol]
   Genes: peg.5099 and peg.5102 and peg.5101 and peg.5100

161. spermidine transport via diffusion (extracellular to periplasm) (rxn09266)
   Spermidine [extracellular] <=> Spermidine [perisplam]
   Genes: unknown gene

162. spermidine transport via ABC system (periplasm) (rxn09263), EC 3.6.3.31
   H2O [cytosol] + ATP [cytosol] + Spermidine [perisplam] => ADP [cytosol] + Phosphate [cytosol] + H+ [cytosol] + Spermidine [cytosol]
   Genes: peg.407 and peg.409 and peg.410 and peg.408

163. succinate transport via diffusion (extracellular to periplasm) (rxn09271)
   Succinate [extracellular] <=> Succinate [perisplam]
   Genes: unknown gene

164. succinate transport via proton symport (2 H) (periplasm) (rxn09269)
   Succinate [perisplam] + 2 H+ [perisplam] => Succinate [cytosol] + 2 H+ [cytosol]
   Genes: peg.1178

165. T4HCINNM transport via diffusion (extracellular to periplasm) (rxn12812)
   4-Coumarate [extracellular] <=> 4-Coumarate [perisplam]
   Genes: unknown gene

166. T4HCINNM transport via diffusion (periplasm) (rxn12813)
   4-Coumarate [perisplam] <=> 4-Coumarate [cytosol]
   Genes: unknown gene

167. taurine transport via diffusion (extracellular to periplasm) (rxn09286)
   Taurine [extracellular] <=> Taurine [perisplam]
   Genes: peg.232

168. taurine transport via ABC system (periplasm) (rxn09285), EC 3.6.3.36, 3.A.1.17.-
   H2O [cytosol] + ATP [cytosol] + Taurine [perisplam] => ADP [cytosol] + Phosphate [cytosol] + H+ [cytosol] + Taurine [cytosol]
   Genes: (peg.231 and peg.230 and peg.229) or (peg.235 and peg.238 and peg.237)

169. L-threonine transport via diffusion (extracellular to periplasm) (rxn09307)
   L-Threonine [extracellular] <=> L-Threonine [perisplam]
   Genes: unknown gene

170. L-threonine transport via ABC system (periplasm) (rxn09301), EC 3.6.3.21
   H2O [cytosol] + ATP [cytosol] + L-Threonine [perisplam] => ADP [cytosol] + Phosphate [cytosol] + H+ [cytosol] + L-Threonine [cytosol]
   Genes: peg.1128 and peg.1129 and peg.1130 and peg.1131 and peg.1132

171. toluene  outer membrane porin transport (rxn12814)
   Toluol [extracellular] <=> Toluol [perisplam]
   Genes: pWW0_127

172. passive diffusion (rxn12815)
   Toluol [perisplam] <=> Toluol [cytosol]
   Genes: unknown gene

173. thiosulfate transport via diffusion (extracellular to periplasm) (rxn09330)
   H2S2O3 [extracellular] <=> H2S2O3 [perisplam]
   Genes: unknown gene

174. thiosulfate transport via ABC system (periplasm) (rxn09329), EC 3.6.3.25, 7.3.2.d
   H2O [cytosol] + ATP [cytosol] + H2S2O3 [perisplam] => ADP [cytosol] + Phosphate [cytosol] + H+ [cytosol] + H2S2O3 [cytosol]
   Genes: peg.5099 and peg.5102 and peg.5101 and peg.5100

175. Tetradecanoate transport via facilitated irreversible diffusion (extracellular to periplasm) (rxn09331)
   Myristic acid [extracellular] <=> Myristic acid [perisplam]
   Genes: unknown gene

176. fatty-acid-CoA ligase (tetradecanoate transport via vectoral Co-A coupling) (rxn08450), EC 6.2.1.3
   ATP [cytosol] + CoA [cytosol] + H+ [perisplam] + Myristic acid [perisplam] => PPi [cytosol] + AMP [cytosol] + Myristoyl-CoA [cytosol]
   Genes: (peg.2192) or (peg.4488) or (peg.4489)

177. L-tyrosine transport via diffusion (extracellular to periplasm) (rxn09339)
   L-Tyrosine [extracellular] <=> L-Tyrosine [perisplam]
   Genes: peg.3596

178. L-tyrosine reversible transport via proton symport (periplasm) (rxn09338), EC 2.A.3.1.-
   H+ [perisplam] + L-Tyrosine [perisplam] <=> H+ [cytosol] + L-Tyrosine [cytosol]
   Genes: (peg.4433) or (peg.4436)

179. L-valine transport via diffusion (extracellular to periplasm) (rxn09375)
   L-Valine [extracellular] <=> L-Valine [perisplam]
   Genes: unknown gene

180. L-valine transport via ABC system (periplasm) (rxn09373), EC 3.6.3.22
   H2O [cytosol] + ATP [cytosol] + L-Valine [perisplam] => ADP [cytosol] + Phosphate [cytosol] + H+ [cytosol] + L-Valine [cytosol]
   Genes: (peg.1128 and peg.1129 and peg.1130 and peg.1131 and peg.1132) or (peg.1287 and peg.1289 and peg.1290 and peg.1288) or (peg.1128 and peg.1129 and peg.1130 and peg.1131 and peg.1132) or (peg.4798 and peg.4799 and peg.4801 and peg.4802 and peg.4800)

181. Vanillin transport via diffusion (extracellular to periplasm) (rxn12817)
   Vanillin [extracellular] <=> Vanillin [perisplam]
   Genes: PP3739

182. Vanillin/proton symport transport (rxn12819)
   H+ [perisplam] + Vanillin [perisplam] <=> H+ [cytosol] + Vanillin [cytosol]
   Genes: peg.3701

183. Vanillate transport via diffusion (extracellular to periplasm) (rxn12818)
   Vanillate [extracellular] <=> Vanillate [perisplam]
   Genes: PP3739

184. Vanillate/proton symport transport (rxn12816)
   H+ [perisplam] + Vanillate [perisplam] <=> H+ [cytosol] + Vanillate [cytosol]
   Genes: peg.3701

185. CO2 transporter via diffusion (periplasm) (rxn08238)
   CO2 [perisplam] <=> CO2 [cytosol]
   Genes: unknown gene

186. oxygen transport via diffusion (extracellular to periplasm) (rxn09031)
   O2 [extracellular] <=> O2 [perisplam]
   Genes: unknown gene

Genes: peg.291, peg.292, peg.293, peg.859, peg.860, peg.862, peg.861, peg.2748, peg.2749, peg.1287, peg.1289, peg.1290, peg.1288, peg.2888, peg.4962, peg.4879, peg.1365, peg.1371, peg.1367, peg.3139, peg.1178, peg.3142, peg.2192, peg.4488, peg.4489, peg.786, peg.784, peg.1067, peg.4868, peg.4992, peg.75, peg.76, peg.3352, peg.3353, peg.1432, peg.1010, peg.1433, peg.4424, peg.4425, peg.4426, peg.4427, peg.277, peg.278, peg.279, peg.280, peg.3559, peg.3560, peg.3562, peg.3563, peg.1196, peg.1307, peg.1308, peg.1309, peg.4589, peg.4590, peg.803, peg.804, peg.805, peg.806, peg.4068, peg.4069, peg.4070, peg.4071, peg.4072, peg.4073, peg.4074, peg.4075, peg.4076, peg.4077, peg.4078, peg.4079, peg.4080, peg.3244, peg.3245, peg.5099, peg.5102, peg.5101, peg.5100, peg.3347, peg.4056, peg.1389, peg.993, peg.1059, peg.1060, peg.1061, peg.1062, peg.1641, peg.147, peg.2037, peg.2677, peg.1407, peg.2929, peg.223, peg.225, peg.224, peg.4673, peg.235, peg.238, peg.237, peg.231, peg.230, peg.229, peg.232, peg.4815, peg.4816, peg.1069, peg.3385, peg.1006, peg.1007, peg.1008, peg.1009, peg.987, peg.874, peg.790, peg.1128, peg.1129, peg.1130, peg.1131, peg.1132, peg.4798, peg.4799, peg.4801, peg.4802, peg.4800, peg.3989, peg.1123, peg.5164, peg.3312, peg.3313, peg.3314, peg.3315, peg.3316, peg.1147, peg.4433, peg.4436, peg.2632, peg.2633, peg.2631, peg.2630, peg.5258, peg.5257, peg.5259, peg.5260, peg.5181, peg.407, peg.409, peg.410, peg.408, peg.5111, peg.5110, peg.5109, peg.5108, peg.5113, peg.3537, peg.2433, peg.2432, peg.2434, peg.2437, peg.3555, peg.3891, pWW0_127, peg.3596, peg.3701, PP3739